Actinoplanes_sp_OR16_lcp (mifne/co-cultivation-metabolic-atlas): Methylglyoxal Metabolism
Organism: Actinoplanes sp. OR16
8 reactions and 17 genes.
The model file names no subsystems; reactions are grouped by the subsystem or pathway that their identifiers have in BiGG, VMH, KEGG or MetaCyc, so a group may be only a fragment of its pathway.

- Aminoacetone + H2O + O2 => Hydrogen peroxide + Methylglyoxal + Ammonium in the cytosol. Aminoacetone:oxygen oxidoreductase(deaminating)(flavin-containing) (EC 1.4.3.21, 1.4.3.4, 1.4.3.6), encoded by ACTI_57770. Rhea 28186, 28187; KEGG R02529; MetaNetX MNXR95149.
- H+ + Methylglyoxal + NADPH => Acetol cytosol + NADP+ in the cytosol. Aldose reductase (methylglyoxal) (EC 1.1.1.-), encoded by ACTI_00250 or ACTI_04630 or ACTI_19210 or ACTI_44350 or ACTI_56960 or ACTI_61000 or ACTI_63480 or ACTI_70770 or ACTI_71360. Rhea 27986, 27987; KEGG R02528; MetaNetX MNXR95788.
- H2O + Methylglyoxal => H+ + D-Lactate in the cytosol. Glyoxalase III (EC 4.2.1.130), encoded by ACTI_73270. Rhea 27754, 27755; KEGG R09796; MetaNetX MNXR100354.
- H+ + Methylglyoxal + NADPH => L-Lactaldehyde + NADP+ in the cytosol. L-Lactaldehyde:NADP+ 1-oxidoreductase (EC 1.1.1.283, 1.2.1.49), encoded by ACTI_48880. Rhea 21748, 21749; KEGG R02260; MetaNetX MNXR101010.
- Reduced glutathione + Methylglyoxal => (R)-S-Lactoylglutathione in the cytosol. Lactoylglutathione lyase (EC 4.4.1.5), encoded by ACTI_41940. Rhea 19069, 19070; KEGG R02530; MetaNetX MNXR100355.
- H2O + (R)-S-Lactoylglutathione => Reduced glutathione + H+ + D-Lactate in the cytosol. Hydroxyacylglutathione hydrolase (EC 3.1.2.6), encoded by ACTI_18330 or ACTI_40720. Rhea 25245, 25246; KEGG R01736; MetaNetX MNXR100353.
- H+ + D-Lactaldehyde + NADH <=> (R)-Propane-1,2-diol + NAD+ in the cytosol. Lacaldehyde reductase (R-propane-1,2-diol forming) (EC 1.1.1.77), encoded by ACTI_64320. Rhea 23872, 23873; KEGG R03080; MetaNetX MNXR95713.
- Dihydroxyacetone phosphate => Methylglyoxal + Phosphate in the cytosol. Methylglyoxal synthase (EC 4.2.3.3), encoded by ACTI_67280 (can also be spontaneous). Rhea 17937, 17938; KEGG R01016; MetaNetX MNXR101551.